Membrane Lipid Metabolism in an organism or community that the file does not name
Subsystem of E_coli_E2348_69 (behzadk/ParaGEM), a genome-scale metabolic model of an organism or community that the file does not name. It holds 64 reactions and 33 genes.
The model file names no subsystems; reactions are grouped by the subsystem or pathway that their identifiers have in BiGG, VMH, KEGG or MetaCyc, so a group may be only a fragment of its pathway.

- Butanoyl-CoA + FAD ⇌ Crotonoyl-CoA + FADH2 in the cytosol. Acyl-CoA dehydrogenase (butanoyl-CoA) (EC 1.3.99.3), encoded by CAS07588_1 or CAS07766_1 or CAS09328_1 or CAS12058_1.
- (S)-3-Hydroxybutanoyl-CoA ⇌ Crotonoyl-CoA + H2O in the cytosol. 3-hydroxyacyl-CoA dehydratase (3-hydroxybutanoyl-CoA) (EC 4.2.1.55), encoded by CAS10028_1 or CAS11706_1.
- FAD + Hexanoyl-CoA (n-C6:0CoA) ⇌ FADH2 + Trans-Hex-2-enoyl-CoA in the cytosol. Acyl-CoA dehydrogenase (hexanoyl-CoA) (EC 1.3.99.3), encoded by CAS07588_1 or CAS07766_1 or CAS09328_1 or CAS12058_1.
- (S)-3-Hydroxyhexanoyl-CoA ⇌ H2O + Trans-Hex-2-enoyl-CoA in the cytosol. 3-hydroxyacyl-CoA dehydratase (3-hydroxyhexanoyl-CoA) (EC 4.2.1.74), encoded by CAS10028_1 or CAS11706_1.
- FAD + Octanoyl-CoA (n-C8:0CoA) ⇌ FADH2 + Trans-Oct-2-enoyl-CoA in the cytosol. Acyl-CoA dehydrogenase (octanoyl-CoA) (EC 1.3.99.3), encoded by CAS07588_1 or CAS07766_1 or CAS09328_1 or CAS12058_1.
- (S)-3-Hydroxyoctanoyl-CoA ⇌ H2O + Trans-Oct-2-enoyl-CoA in the cytosol. 3-hydroxyacyl-CoA dehydratase (3-hydroxyoctanoyl-CoA) (EC 4.2.1.74), encoded by CAS10028_1 or CAS11706_1.
- Dodecanoyl-CoA (n-C12:0CoA) + FAD → Trans-Dodec-2-enoyl-CoA + FADH2 in the cytosol. Acyl-CoA dehydrogenase (dodecanoyl-CoA) (EC 1.3.99.3), encoded by CAS07588_1 or CAS07766_1 or CAS09328_1 or CAS12058_1.
- (S)-3-Hydroxydodecanoyl-CoA ⇌ Trans-Dodec-2-enoyl-CoA + H2O in the cytosol. 3-hydroxyacyl-CoA dehydratase (3-hydroxydodecanoyl-CoA) (EC 4.2.1.74), encoded by CAS10028_1 or CAS11706_1.
- FAD + Tetradecanoyl-CoA (n-C14:0CoA) ⇌ FADH2 + Trans-Tetradec-2-enoyl-CoA in the cytosol. Acyl-CoA dehydrogenase (tetradecanoyl-CoA) (EC 1.3.99.3), encoded by CAS07588_1 or CAS07766_1 or CAS09328_1 or CAS12058_1.
- Tetradecenoyl-CoA (n-C14:1CoA) ⇌ Trans-Tetradec-2-enoyl-CoA in the cytosol. 3-cis-2-trans-enoyl-CoA isomerase (EC 5.3.3.8), encoded by CAS09557_1 or CAS11706_1.
- (S)-3-Hydroxytetradecanoyl-CoA ⇌ H2O + Trans-Tetradec-2-enoyl-CoA in the cytosol. 3-hydroxyacyl-CoA dehydratase (3-hydroxytetradecanoyl-CoA) (EC 4.2.1.74), encoded by CAS10028_1 or CAS11706_1.
- FAD + Stearoyl-CoA (n-C18:0CoA) ⇌ FADH2 + Trans-Octadec-2-enoyl-CoA in the cytosol. Acyl-CoA dehydrogenase (octadecanoyl-CoA), encoded by CAS07588_1 or CAS07766_1 or CAS09328_1 or CAS12058_1.
- Octadecenoyl-CoA (n-C18:1CoA) ⇌ Trans-Octadec-2-enoyl-CoA in the cytosol. 3-cis-2-trans-enoyl-CoA isomerase (EC 5.3.3.8), encoded by CAS09557_1 or CAS11706_1.
- (S)-3-Hydroxyoctadecanoyl-CoA ⇌ H2O + Trans-Octadec-2-enoyl-CoA in the cytosol. 3-hydroxyacyl-CoA dehydratase (3-hydroxyoctadecanoyl-CoA) (EC 4.2.1.134), encoded by CAS10028_1 or CAS11706_1.
- Hexadecenoyl-CoA (n-C16:1CoA) ⇌ Trans-Hexadec-2-enoyl-CoA in the cytosol. 3-cis-2-trans-enoyl-CoA isomerase (EC 5.3.3.8), encoded by CAS09557_1 or CAS11706_1.
- FAD + Palmitoyl-CoA (n-C16:0CoA) ⇌ FADH2 + Trans-Hexadec-2-enoyl-CoA in the cytosol. Acyl-CoA dehydrogenase (hexadecanoyl-CoA) (EC 1.3.99.3), encoded by CAS07588_1 or CAS07766_1 or CAS09328_1 or CAS12058_1.
- (S)-3-Hydroxyhexadecanoyl-CoA ⇌ H2O + Trans-Hexadec-2-enoyl-CoA in the cytosol. 3-hydroxyacyl-CoA dehydratase (3-hydroxyhexadecanoyl-CoA) (EC 4.2.1.74), encoded by CAS10028_1 or CAS11706_1.
- 2 Acetyl-CoA ⇌ Acetoacetyl-CoA + CoA in the cytosol. Acetyl-CoA C-acetyltransferase (EC 2.3.1.9), encoded by CAS09917_1 or CAS10029_1 or CAS11705_1.
- Acetoacetyl-CoA + H+ + NADH ⇌ (S)-3-Hydroxybutanoyl-CoA + NAD+ in the cytosol. 3-hydroxyacyl-CoA dehydrogenase (acetoacetyl-CoA) (EC 1.1.1.35), encoded by CAS10028_1 or CAS11706_1.
- (S)-3-Hydroxybutanoyl-CoA + NAD+ → Acetoacetyl-CoA + H+ + NADH in the cytosol. 3-hydroxyacyl-CoA dehydrogenase (acetoacetyl-CoA) (EC 1.1.1.35), encoded by CAS09557_1 or CAS10028_1 or CAS11706_1.
- Acetoacetyl-CoA + CoA → 2 Acetyl-CoA in the cytosol. 3-ketoacyl-CoA thiolase (EC 2.3.1.9), encoded by CAS10029_1 or CAS11705_1.
- Acetyl-CoA + Butanoyl-CoA ⇌ 3-Oxohexanoyl-CoA + CoA in the cytosol. Acetyl-CoA C-acyltransferase (butanoyl-CoA) (r) (EC 2.3.1.9), encoded by CAS10029_1 or CAS11705_1.
- 3-Oxohexanoyl-CoA + H+ + NADH ⇌ (S)-3-Hydroxyhexanoyl-CoA + NAD+ in the cytosol. 3-hydroxyacyl-CoA dehydrogenase (3-oxohexanoyl-CoA) (EC 1.1.1.35), encoded by CAS10028_1 or CAS11706_1.
- (S)-3-Hydroxyhexanoyl-CoA + NAD+ → 3-Oxohexanoyl-CoA + H+ + NADH in the cytosol. 3-hydroxyacyl-CoA dehydrogenase (3-oxohexanoyl-CoA) (EC 1.1.1.35), encoded by CAS09557_1 or CAS10028_1 or CAS11706_1.
- Acetyl-CoA + Hexanoyl-CoA (n-C6:0CoA) ⇌ 3-Oxooctanoyl-CoA + CoA in the cytosol. Acetyl-CoA C-acyltransferase (hexanoyl-CoA) (r) (EC 2.3.1.9), encoded by CAS10029_1 or CAS11705_1.
- 3-Oxooctanoyl-CoA + H+ + NADH ⇌ (S)-3-Hydroxyoctanoyl-CoA + NAD+ in the cytosol. 3-hydroxyacyl-CoA dehydrogenase (3-oxooctanoyl-CoA) (EC 1.1.1.35), encoded by CAS10028_1 or CAS11706_1.
- (S)-3-Hydroxyoctanoyl-CoA + NAD+ → 3-Oxooctanoyl-CoA + H+ + NADH in the cytosol. 3-hydroxyacyl-CoA dehydrogenase (3-oxooctanoyl-CoA) (EC 1.1.1.35), encoded by CAS09557_1 or CAS10028_1 or CAS11706_1.
- Acetyl-CoA + Octanoyl-CoA (n-C8:0CoA) ⇌ 3-Oxodecanoyl-CoA + CoA in the cytosol. Acetyl-CoA C-acyltransferase (octanoyl-CoA) (r) (EC 2.3.1.9), encoded by CAS10029_1 or CAS11705_1.
- 3-Oxodecanoyl-CoA + H+ + NADH ⇌ (S)-3-Hydroxydecanoyl-CoA + NAD+ in the cytosol. 3-hydroxyacyl-CoA dehydrogenase (3-oxodecanoyl-CoA) (EC 1.1.1.35), encoded by CAS10028_1 or CAS11706_1.
- (S)-3-Hydroxydecanoyl-CoA ⇌ Trans-Dec-2-enoyl-CoA + H2O in the cytosol. 3-hydroxyacyl-CoA dehydratase (3-hydroxydecanoyl-CoA) (EC 4.2.1.74), encoded by CAS10028_1 or CAS11706_1.
- Decanoyl-CoA (n-C10:0CoA) + FAD ⇌ Trans-Dec-2-enoyl-CoA + FADH2 in the cytosol. Acyl-CoA dehydrogenase (decanoyl-CoA) (EC 1.3.99.3), encoded by CAS07588_1 or CAS07766_1 or CAS09328_1 or CAS12058_1.
- (S)-3-Hydroxydecanoyl-CoA + NAD+ → 3-Oxodecanoyl-CoA + H+ + NADH in the cytosol. 3-hydroxyacyl-CoA dehydrogenase (3-oxodecanoyl-CoA) (EC 1.1.1.35), encoded by CAS09557_1 or CAS10028_1 or CAS11706_1.
- Acetyl-CoA + Dodecanoyl-CoA (n-C12:0CoA) ⇌ 3-Oxotetradecanoyl-CoA + CoA in the cytosol. Acetyl-CoA C-acyltransferase (dodecanoyl-CoA) (r) (EC 2.3.1.9), encoded by CAS10029_1 or CAS11705_1.
- 3-Oxotetradecanoyl-CoA + H+ + NADH ⇌ (S)-3-Hydroxytetradecanoyl-CoA + NAD+ in the cytosol. 3-hydroxyacyl-CoA dehydrogenase (3-oxotetradecanoyl-CoA) (EC 1.1.1.35), encoded by CAS10028_1 or CAS11706_1.
- (S)-3-Hydroxytetradecanoyl-CoA + NAD+ → 3-Oxotetradecanoyl-CoA + H+ + NADH in the cytosol. 3-hydroxyacyl-CoA dehydrogenase (3-oxotetradecanoyl-CoA) (EC 1.1.1.35), encoded by CAS09557_1 or CAS10028_1 or CAS11706_1.
- Acetyl-CoA + Tetradecanoyl-CoA (n-C14:0CoA) ⇌ 3-Oxohexadecanoyl-CoA + CoA in the cytosol. Acetyl-CoA C-acyltransferase (tetradecanoyl-CoA) (r) (EC 2.3.1.9), encoded by CAS10029_1 or CAS11705_1.
- 3-Oxohexadecanoyl-CoA + H+ + NADH ⇌ (S)-3-Hydroxyhexadecanoyl-CoA + NAD+ in the cytosol. 3-hydroxyacyl-CoA dehydrogenase (3-oxohexadecanoyl-CoA) (EC 1.1.1.35), encoded by CAS10028_1 or CAS11706_1.
- (S)-3-Hydroxyhexadecanoyl-CoA + NAD+ → 3-Oxohexadecanoyl-CoA + H+ + NADH in the cytosol. 3-hydroxyacyl-CoA dehydrogenase (3-oxohexadecanoyl-CoA) (EC 1.1.1.35), encoded by CAS09557_1 or CAS10028_1 or CAS11706_1.
- 3-Oxooctadecanoyl-CoA + CoA ⇌ Acetyl-CoA + Palmitoyl-CoA (n-C16:0CoA) in the cytosol. Acetyl-CoA acyltransferase (hexadecanoyl-CoA), (r), encoded by CAS10029_1 or CAS11705_1.
- Acetyl-CoA + ATP + Bicarbonate → ADP + H+ + Malonyl-CoA + Phosphate in the cytosol. Acetyl-CoA carboxylase (EC 6.4.1.2), encoded by CAS07738_1 and CAS10004_1 and CAS11073_1 and CAS11074_1.
- Acyl carrier protein + Malonyl-CoA ⇌ CoA + Malonyl-[acyl-carrier protein] in the cytosol. Malonyl-CoA-ACP transacylase (EC 2.3.1.86), encoded by CAS08732_1 or (CAS08732_1 and CAS08734_1).
- Acetoacetyl-ACP + 14 H+ + 4 Malonyl-[acyl-carrier protein] + 10 NADPH → 4 Acyl carrier protein + 4 CO2 + Dodecanoyl-ACP (n-C12:0ACP) + 5 H2O + 10 NADP+ in the cytosol. Fatty acid biosynthesis (n-C12:0), encoded by (CAS07733_1 and CAS08733_1 and CAS08735_1 and CAS09030_1) or (CAS07733_1 and CAS08733_1 and CAS09030_1 and CAS10011_1) or (CAS08488_1 and CAS08733_1 and CAS08735_1 and CAS09030_1) or (CAS08488_1 and CAS08733_1 and CAS09030_1 and CAS10011_1).
- Acyl carrier protein + Acetyl-CoA ⇌ Acetyl-ACP + CoA in the cytosol. Acetyl-CoA ACP transacylase (EC 2.3.1.86), encoded by CAS08731_1 or CAS08900_1 or (CAS08731_1 and CAS08734_1).
- Acetyl-ACP + H+ + Malonyl-[acyl-carrier protein] → Acyl carrier protein + Acetoacetyl-ACP + CO2 in the cytosol. Beta-ketoacyl-ACP synthase (EC 2.3.1.86), encoded by CAS08735_1 or CAS08900_1 or CAS10011_1.
- Acetoacetyl-ACP + 17 H+ + 5 Malonyl-[acyl-carrier protein] + 12 NADPH → 5 Acyl carrier protein + 5 CO2 + 6 H2O + Myristoyl-ACP (n-C14:0ACP) + 12 NADP+ in the cytosol. Fatty acid biosynthesis (n-C14:0), encoded by (CAS07733_1 and CAS08733_1 and CAS08735_1 and CAS09030_1) or (CAS07733_1 and CAS08733_1 and CAS09030_1 and CAS10011_1) or (CAS08488_1 and CAS08733_1 and CAS08735_1 and CAS09030_1) or (CAS08488_1 and CAS08733_1 and CAS09030_1 and CAS10011_1).
- Glycerol 3-phosphate + 0.14 Cis-hexadec-9-enoyl-[acyl-carrier protein] (n-C16:1) + 0.04 Myristoyl-ACP (n-C14:0ACP) + Cis-octadec-11-enoyl-[acyl-carrier protein] (n-C18:1) + 0.72 Palmitoyl-ACP (n-C16:0ACP) + 0.1 Cis-tetradec-7-enoyl-[acyl-carrier protein] (n-C14:1) → 2 Acyl carrier protein + 0.02 Phosphatidate (E.coli) in the cytosol. Phosphatidic acid synthase (Ecoli), encoded by CAS10858_1 and CAS11904_1.
- CTP + H+ + 0.02 Phosphatidate (E.coli) ⇌ Diphosphate + 0.02 CDPdiacylglycerol (E coli) in the cytosol. CDP-Diacylglycerol synthetase (Ecoli), encoded by CAS07728_1.
- H2O + 0.02 CDPdiacylglycerol (E coli) → CMP + 2 H+ + 0.02 Phosphatidate (E.coli) in the cytosol. CDP-Diacylglycerol pyrophostatase (Ecoli), encoded by CAS11770_1.
- Glycerol 3-phosphate + 0.02 CDPdiacylglycerol (E coli) ⇌ CMP + H+ + 0.02 Phosphatidylglycerophosphate (Ecoli) in the cytosol. Phosphatidylglycerol synthase (Ecoli), encoded by CAS09578_1.
- H2O + 0.02 Phosphatidylglycerophosphate (Ecoli) → Phosphate + 0.02 Phosphatidylglycerol (Ecoli) in the cytosol. Phosphatidylglycerol phosphate phosphatase (Ecoli) (EC 3.1.3.27), encoded by CAS07901_1 or CAS09018_1.
- L-Serine + 0.02 CDPdiacylglycerol (E coli) ⇌ CMP + H+ + 0.02 Phosphatidylserine (Ecoli) in the cytosol. Phosphatidylserine syntase (Ecoli), encoded by CAS10410_1.
- H+ + 0.02 Phosphatidylserine (Ecoli) → CO2 + 0.02 Phosphatidylethanolamine (ecoli) in the cytosol. Phosphatidylserine decarboxylase (Ecoli) (EC 4.1.1.65), encoded by CAS12034_1.
- Acetoacetyl-ACP + 16 H+ + 5 Malonyl-[acyl-carrier protein] + 11 NADPH → 5 Acyl carrier protein + 5 CO2 + 6 H2O + 11 NADP+ + Cis-tetradec-7-enoyl-[acyl-carrier protein] (n-C14:1) in the cytosol. Fatty acid biosynthesis (n-C14:1), encoded by CAS07733_1 and CAS08488_1 and CAS08733_1 and CAS09030_1 and CAS10011_1.
- Acetoacetyl-ACP + 20 H+ + 6 Malonyl-[acyl-carrier protein] + 14 NADPH → 6 Acyl carrier protein + 6 CO2 + 7 H2O + 14 NADP+ + Palmitoyl-ACP (n-C16:0ACP) in the cytosol. Fatty acid biosynthesis (n-C16:0), encoded by (CAS07733_1 and CAS08733_1 and CAS08735_1 and CAS09030_1) or (CAS07733_1 and CAS08733_1 and CAS09030_1 and CAS10011_1) or (CAS08488_1 and CAS08733_1 and CAS08735_1 and CAS09030_1) or (CAS08488_1 and CAS08733_1 and CAS09030_1 and CAS10011_1).
- Acetoacetyl-ACP + 19 H+ + 6 Malonyl-[acyl-carrier protein] + 13 NADPH → 6 Acyl carrier protein + 6 CO2 + 7 H2O + Cis-hexadec-9-enoyl-[acyl-carrier protein] (n-C16:1) + 13 NADP+ in the cytosol. Fatty acid biosynthesis (n-C16:1), encoded by CAS07733_1 and CAS08488_1 and CAS08733_1 and CAS09030_1 and CAS10011_1.
- Acetoacetyl-ACP + 22 H+ + 7 Malonyl-[acyl-carrier protein] + 15 NADPH → 7 Acyl carrier protein + 7 CO2 + 8 H2O + 15 NADP+ + Cis-octadec-11-enoyl-[acyl-carrier protein] (n-C18:1) in the cytosol. Fatty acid biosynthesis (n-C18:1), encoded by CAS07733_1 and CAS08488_1 and CAS08733_1 and CAS08735_1 and CAS09030_1 and CAS10011_1.
- Dodecanoyl-ACP (n-C12:0ACP) + 2 H+ + Malonyl-[acyl-carrier protein] + NADPH → (R)-3-Hydroxytetradecanoyl-[acyl-carrier protein] + Acyl carrier protein + CO2 + NADP+ in the cytosol. 3-hydroxy-myristoyl-ACP synthesis, encoded by (CAS08733_1 and CAS08735_1) or (CAS08733_1 and CAS10011_1).
- Acetyl-CoA + H+ + Malonyl-[acyl-carrier protein] → Acetoacetyl-ACP + CO2 + CoA in the cytosol. Beta-ketoacyl-ACP synthase (2) (EC 2.3.1.180), encoded by CAS08731_1 or CAS08900_1.
- H+ + Malonyl-[acyl-carrier protein] → Acetyl-ACP + CO2 in the cytosol. Malonyl-ACP decarboxylase (EC 4.1.1.87), encoded by CAS08900_1 or CAS10011_1.
- 3-Oxododecanoyl-CoA + CoA → Acetyl-CoA + Decanoyl-CoA (n-C10:0CoA) in the cytosol. Acetyl-CoA C-acyltransferase (decanoyl-CoA) (r) (EC 2.3.1.9), encoded by CAS10029_1 or CAS11705_1.
- 3-Oxododecanoyl-CoA + H+ + NADH ⇌ (S)-3-Hydroxydodecanoyl-CoA + NAD+ in the cytosol. 3-hydroxyacyl-CoA dehydrogenase (3-oxododecanoyl-CoA) (EC 1.1.1.35), encoded by CAS10028_1 or CAS11706_1.
- (S)-3-Hydroxydodecanoyl-CoA + NAD+ → 3-Oxododecanoyl-CoA + H+ + NADH in the cytosol. 3-hydroxyacyl-CoA dehydrogenase (3-oxododecanoyl-CoA) (EC 1.1.1.35), encoded by CAS09557_1 or CAS10028_1 or CAS11706_1.
- 3-Oxooctadecanoyl-CoA + H+ + NADH ⇌ (S)-3-Hydroxyoctadecanoyl-CoA + NAD+ in the cytosol. 3-hydroxyacyl-CoA dehydrogenase (3-oxooctadecanoyl-CoA), peroxisomal (EC 1.1.1.35), encoded by CAS10028_1 or CAS11706_1.
- (S)-3-Hydroxyoctadecanoyl-CoA + NAD+ → 3-Oxooctadecanoyl-CoA + H+ + NADH in the cytosol. 3-hydroxyacyl-CoA dehydrogenase (3-oxooctadecanoyl-CoA) (EC 1.1.1.35), encoded by CAS09557_1 or CAS10028_1 or CAS11706_1.